Drug metabolism - cytochrome P450 in Lactiplantibacillus plantarum
Subsystem of Lactobacillus plantarum strain TMW 1.708 (Tjmoutinho/Lactobacillus), a genome-scale metabolic model of Lactiplantibacillus plantarum. It holds 3 reactions and 5 genes.
The model file names no subsystems; reactions are grouped by the subsystem or pathway that their identifiers have in BiGG, VMH, KEGG or MetaCyc, so a group may be only a fragment of its pathway.

- NAD + 4-Hydroxy-5-phenyltetrahydro-1,3-oxazin-2-one <=> NADH + H+ + 5-Phenyl-1,3-oxazinane-2,4-dione in the cytosol. 4-hydroxy-5-phenyltetrahydro-1,3-oxazin-2-one:NAD+ oxidoreductase (EC 1.1.1.1), encoded by 1590_._471_._peg_._1376 or 1590_._471_._peg_._2411 or 1590_._471_._peg_._2555 or 1590_._471_._peg_._284 or 1590_._471_._peg_._3010.
- NADH + H+ + Aldophosphamide <=> NAD + Alcophosphamide in the cytosol. alcophosphamide:NAD+ oxidoreductase (EC 1.1.1.1), encoded by 1590_._471_._peg_._1376 or 1590_._471_._peg_._2411 or 1590_._471_._peg_._2555 or 1590_._471_._peg_._284 or 1590_._471_._peg_._3010.
- NAD + 2-Phenyl-1,3-propanediol monocarbamate <=> NADH + H+ + 3-Carbamoyl-2-phenylpropionaldehyde in the cytosol. 2-phenyl-1,3-propanediol monocarbamate:NAD+ oxidoreductase (EC 1.1.1.1), encoded by 1590_._471_._peg_._1376 or 1590_._471_._peg_._2411 or 1590_._471_._peg_._2555 or 1590_._471_._peg_._284 or 1590_._471_._peg_._3010.